Pyruvate metabolism in Enterococcus faecium UAA1023
Subsystem of AGORA2 Enterococcus faecium UAA1023, a genome-scale metabolic model of Enterococcus faecium UAA1023, version 2.01. It holds 18 reactions and 20 genes.

1. acetaldehyde dehydrogenase (acetylating), EC 1.2.1.10
   Acetaldehyde + CoA + NAD+ <-> Acetyl-CoA + H+ + NADH  (cytosol)
   Genes: U9U_RS04885

2. Acetyl-CoA:carbon-dioxide ligase (ADP-forming), EC 6.4.1.2
   Acetyl-CoA + Carboxybiotin-carboxyl-carrier protein -> Holocarboxylase (biotin covalent bound to Lys residue of apoC) + Malonyl-CoA  (cytosol)
   Genes: U9U_RS11715 and U9U_RS11720

3. Pyruvate-flavodoxin oxidoreductase (EC 1.2.7.-), EC 1.2.7.1
   Acetyl-CoA + CO2 + Reduced ferredoxin <-> CoA + Oxidized ferredoxin + H+ + Pyruvate  (cytosol)
   Genes: U9U_RS15135

4. D-Lactate Dehydrogenase, EC 1.1.1.28
   D-lactate + NAD+ <-> H+ + NADH + Pyruvate  (cytosol)
   Genes: U9U_RS08290 or U9U_RS17245

5. pyruvate formate lyase, EC 2.3.1.54
   CoA + Pyruvate -> Acetyl-CoA + Formate  (cytosol)
   Genes: U9U_RS17400 or U9U_RS17395

6. phosphotransacetylase, EC 2.3.1.8
   Acetyl-CoA + phosphate <-> Acetyl phosphate + CoA  (cytosol)
   Genes: U9U_RS12825

7. acetate kinase, EC 2.7.2.1
   Acetate + ATP <-> Acetyl phosphate + ADP  (cytosol)
   Genes: U9U_RS06315

8. pyruvate oxidase, EC 1.2.3.3
   H+ + O2 + phosphate + Pyruvate -> Acetyl phosphate + CO2 + Hydrogen peroxide  (cytosol)
   Genes: U9U_RS03885

9. alcohol dehydrogenase (glycerol), EC 1.1.1.1
   D-Glyceraldehyde + H+ + NADH <-> Glycerol + NAD+  (cytosol)
   Genes: U9U_RS04885 or U9U_RS05485

10. Dihydroxyacetone phosphotransferase, EC 2.7.1.121
   glycerone + Phosphoenolpyruvate -> Dihydroxyacetone phosphate + Pyruvate  (cytosol)
   Genes: U9U_RS09940 or U9U_RS09940 or U9U_RS09950 or U9U_RS09945

11. Methylglyoxal Synthase, EC 4.2.3.3
   Dihydroxyacetone phosphate -> methylglyoxal + phosphate  (cytosol)
   Genes: U9U_RS05350

12. Lactoylglutathione Lyase, EC 4.4.1.5
   Reduced glutathione + methylglyoxal -> (R)-S-lactoylglutathionate(1-)  (cytosol)
   Genes: U9U_RS13235

13. Hydroxyacylglutathione Hydrolase, EC 3.1.2.6
   H2O + (R)-S-lactoylglutathionate(1-) -> Reduced glutathione + H+ + D-lactate  (cytosol)
   Genes: U9U_RS16875

14. D-Lactate dehydrogenase irreversible, EC 1.1.2.4, 1.1.2.5
   2 Ferricytochrome c + D-lactate -> 2 Ferrocytochrome C + 2 H+ + Pyruvate  (cytosol)
   Genes: U9U_RS08290 or U9U_RS17245

15. D-lactate dehydrogenase, EC 1.1.2.4
   D-lactate + Ubiquinone-8 -> Pyruvate + Ubiquinol-8  (cytosol)
   Genes: U9U_RS17245 or U9U_RS08290

16. L-Lactate dehydrogenase, irreversible
   2 Ferricytochrome c + L-lactate -> 2 Ferrocytochrome C + 2 H+ + Pyruvate  (cytosol)
   Genes: U9U_RS07215 or U9U_RS16280

17. L-Lactate dehydrogenase (ubiquinone), EC 1.1.2.3
   L-lactate + Ubiquinone-8 -> Pyruvate + Ubiquinol-8  (cytosol)
   Genes: U9U_RS07215 or U9U_RS16280

18. L-Lactate dehydrogenase (menaquinone), EC 1.1.2.3
   L-lactate + Menaquinone 8 -> Menaquinol 8 + Pyruvate  (cytosol)
   Genes: U9U_RS07215 or U9U_RS16280

Genes: U9U_RS04885, U9U_RS11715, U9U_RS11720, U9U_RS06315, U9U_RS05485, U9U_RS09940, U9U_RS09950, U9U_RS09945, U9U_RS08290, U9U_RS17245, U9U_RS16875, U9U_RS13235, U9U_RS07215, U9U_RS16280, U9U_RS05350, U9U_RS17400, U9U_RS17395, U9U_RS15135, U9U_RS12825, U9U_RS03885